Pathway: Metabolic pathways - Actinomyces howellii (part 2 of 5)
KEGG pathway ahw01100
Organism: Actinomyces howellii (Prokaryotes > Bacteria > Actinomycetota > Actinomyces)
The steps and any description are KEGG's general ones. This genome's genes are matched to them by orthology.

[Guanine ribonucleotide biosynthesis, IMP => GDP,GTP (module M00050, complete in this genome)]
Step 2: Xanthosine 5'-phosphate <=> GMP. ATP + Xanthosine 5'-phosphate + Ammonia <=> AMP + Diphosphate + GMP (R01230, EC 6.3.5.2). Catalysed by GMP synthase (glutamine-hydrolysing): guaA_1 (NCTC11636_01018), guaA_2 (NCTC11636_01019), guaA_3 (NCTC11636_01853), guaA_4 (NCTC11636_01855). Alternatively: ATP + Xanthosine 5'-phosphate + L-Glutamine + H2O <=> AMP + Diphosphate + GMP + L-Glutamate (R01231, EC 6.3.5.2). Catalysed by GMP synthase (glutamine-hydrolysing): guaA_1, guaA_2, guaA_3, guaA_4.
Step 3: GMP <=> GDP. ATP + GMP <=> ADP + GDP (R00332, EC 2.7.4.8). Catalysed by guanylate kinase: gmk (NCTC11636_00321).
Step 4: GDP <=> GTP. ATP + GDP <=> ADP + GTP (R00330, EC 2.7.4.6). Catalysed by nucleoside-diphosphate kinase: ndkA.

[Pyrimidine ribonucleotide biosynthesis, UMP => UDP/UTP,CDP/CTP (module M00052, complete in this genome)]
Step 1: UMP <=> UDP. ATP + UMP <=> ADP + UDP (R00158, EC 2.7.4.22). Catalysed by uridylate kinase: pyrH (NCTC11636_00777).
Step 2: UDP <=> UTP. ATP + UDP <=> ADP + UTP (R00156, EC 2.7.4.6). Catalysed by nucleoside-diphosphate kinase: ndkA.
Step 3: UTP <=> CTP. ATP + UTP + Ammonia <=> ADP + Orthophosphate + CTP (R00571, EC 6.3.4.2). Catalysed by CTP synthase: pyrG (NCTC11636_00644). Alternatively: ATP + UTP + L-Glutamine + H2O <=> ADP + Orthophosphate + CTP + L-Glutamate (R00573, EC 6.3.4.2). Catalysed by CTP synthase: pyrG.
Step 4: CTP <=> CDP. ATP + CDP <=> ADP + CTP (R00570, EC 2.7.4.6). Catalysed by nucleoside-diphosphate kinase: ndkA.

[Coenzyme A biosynthesis, pantothenate => CoA (module M00120, complete in this genome)]
Step 1: Pantothenate <=> D-4'-Phosphopantothenate. ATP + Pantothenate <=> ADP + D-4'-Phosphopantothenate (R03018, EC 2.7.1.33). Catalysed by type I pantothenate kinase: coaA_1 (NCTC11636_01080).
Step 2: D-4'-Phosphopantothenate <=> (R)-4'-Phosphopantothenoyl-L-cysteine. CTP + D-4'-Phosphopantothenate + L-Cysteine <=> CMP + Diphosphate + (R)-4'-Phosphopantothenoyl-L-cysteine (R04231, EC 6.3.2.5). Catalysed by phosphopantothenoylcysteine decarboxylase / phosphopantothenate---cysteine ligase: coaBC (NCTC11636_00323).
Step 3: (R)-4'-Phosphopantothenoyl-L-cysteine <=> Pantetheine 4'-phosphate. (R)-4'-Phosphopantothenoyl-L-cysteine <=> Pantetheine 4'-phosphate + CO2 (R03269, EC 4.1.1.36). Catalysed by phosphopantothenoylcysteine decarboxylase / phosphopantothenate---cysteine ligase: coaBC.
Step 4: Pantetheine 4'-phosphate <=> Dephospho-CoA. ATP + Pantetheine 4'-phosphate <=> Diphosphate + Dephospho-CoA (R03035, EC 2.7.7.3). Catalysed by pantetheine-phosphate adenylyltransferase: coaD (NCTC11636_00105).
Step 5: Dephospho-CoA <=> CoA. ATP + Dephospho-CoA <=> ADP + CoA (R00130, EC 2.7.1.24). Catalysed by dephospho-CoA kinase: coaE (NCTC11636_00442).

[Adenine ribonucleotide biosynthesis, IMP => ADP,ATP (module M00049, complete in this genome)]
Step 1: IMP <=> N6-(1,2-Dicarboxyethyl)-AMP. GTP + IMP + L-Aspartate <=> GDP + Orthophosphate + N6-(1,2-Dicarboxyethyl)-AMP (R01135, EC 6.3.4.4). Catalysed by adenylosuccinate synthase: purA (NCTC11636_01434).
Step 2: N6-(1,2-Dicarboxyethyl)-AMP <=> AMP. N6-(1,2-Dicarboxyethyl)-AMP <=> Fumarate + AMP (R01083, EC 4.3.2.2). Catalysed by adenylosuccinate lyase: purB.
Step 3: AMP <=> ADP. ATP + AMP <=> 2 ADP (R00127, EC 2.7.4.3). Catalysed by adenylate kinase: adk (NCTC11636_01097).
Step 4: ADP <=> ATP. ATP + NDP <=> ADP + Nucleoside triphosphate (R00331, EC 2.7.4.6). Catalysed by nucleoside-diphosphate kinase: ndkA.

[C1-unit interconversion, prokaryotes (module M00140, complete in this genome)]
Step 1: Tetrahydrofolate <=> 5,10-Methylenetetrahydrofolate. 5,10-Methylenetetrahydrofolate + Glycine + H2O <=> Tetrahydrofolate + L-Serine (R00945, EC 2.1.2.1). Catalysed by glycine hydroxymethyltransferase: glyA1 (NCTC11636_00960).
Step 2: 5,10-Methylenetetrahydrofolate <=> 5,10-Methenyltetrahydrofolate. 5,10-Methylenetetrahydrofolate + NADP+ <=> 5,10-Methenyltetrahydrofolate + NADPH (R01220, EC 1.5.1.5). Catalysed by methylenetetrahydrofolate dehydrogenase (NADP+) / methenyltetrahydrofolate cyclohydrolase: folD (NCTC11636_00959).
Step 3: 5,10-Methenyltetrahydrofolate <=> 10-Formyltetrahydrofolate. 5,10-Methenyltetrahydrofolate + H2O <=> 10-Formyltetrahydrofolate + H+ (R01655, EC 3.5.4.9). Catalysed by methylenetetrahydrofolate dehydrogenase (NADP+) / methenyltetrahydrofolate cyclohydrolase: folD.
Step 4: 10-Formyltetrahydrofolate <=> Tetrahydrofolate. Tetrahydrofolate + Formate + ATP <=> ADP + Orthophosphate + 10-Formyltetrahydrofolate (R00943, EC 6.3.4.3). Catalysed by formate--tetrahydrofolate ligase: fhs (NCTC11636_00061).

[UDP-Glc biosynthesis, Glc => UDP-Glc (module M00549, complete in this genome)]
Step 1: alpha-D-Glucose <=> alpha-D-Glucose 6-phosphate. Reaction R01786 (glcK_1, glkA), as in step 1 of module M00001. Alternatively: Reaction R02189 (ppgK_1, ppgK_2), as in step 1 of module M00001.
Step 2: alpha-D-Glucose 6-phosphate <=> D-Glucose 1-phosphate. D-Glucose 1-phosphate <=> alpha-D-Glucose 6-phosphate (R00959, EC 5.4.2.2). Catalysed by phosphoglucomutase: pgm (NCTC11636_01612).
Step 3: D-Glucose 1-phosphate <=> UDP-glucose. UTP + D-Glucose 1-phosphate <=> Diphosphate + UDP-glucose (R00289, EC 2.7.7.9). Catalysed by UTP--glucose-1-phosphate uridylyltransferase: NCTC11636_00430.

[Glycine cleavage system (module M00621, complete in this genome)]
Step 1: Glycine + Lipoylprotein <=> [Protein]-S8-aminomethyldihydrolipoyllysine + CO2 (R03425, EC 1.4.4.2). Catalysed by glycine cleavage system P protein (glycine dehydrogenase): gcvP (NCTC11636_00070).
Step 2: [Protein]-S8-aminomethyldihydrolipoyllysine + Tetrahydrofolate <=> Dihydrolipoylprotein + 5,10-Methylenetetrahydrofolate + Ammonia (R04125, EC 2.1.2.10). Catalysed by glycine cleavage system T protein (aminomethyltransferase): gcvT (NCTC11636_00069).
Step 3: Dihydrolipoylprotein <=> Lipoylprotein. Dihydrolipoylprotein + NAD+ <=> Lipoylprotein + NADH + H+ (R03815, EC 1.8.1.4). Catalysed by dihydrolipoyl dehydrogenase: pdhD.
Step 4: From the substrate of step 2: Glycine + Tetrahydrofolate <=> Ammonia + 5,10-Methylenetetrahydrofolate. Glycine + Tetrahydrofolate + NAD+ <=> 5,10-Methylenetetrahydrofolate + Ammonia + CO2 + NADH + H+ (R01221, EC 1.4.1.27). Catalysed by glycine cleavage system P protein (glycine dehydrogenase): gcvP; dihydrolipoyl dehydrogenase: pdhD; glycine cleavage system T protein (aminomethyltransferase): gcvT; glycine cleavage system H protein: gcvH (NCTC11636_00068).

[Leucine biosynthesis, 2-oxoisovalerate => 2-oxoisocaproate (module M00432, complete in this genome)]
Step 1: 3-Methyl-2-oxobutanoic acid + Acetyl-CoA <=> alpha-Isopropylmalate. alpha-Isopropylmalate + CoA <=> Acetyl-CoA + 3-Methyl-2-oxobutanoic acid + H2O (R01213, EC 2.3.3.13). Catalysed by 2-isopropylmalate synthase: leuA_1 (NCTC11636_00576), leuA_2 (NCTC11636_02621).
Step 2: alpha-Isopropylmalate => (2R,3S)-3-Isopropylmalate. alpha-Isopropylmalate <=> 2-Isopropylmaleate + H2O (R03968, EC 4.2.1.33). Catalysed by 3-isopropylmalate/(R)-2-methylmalate dehydratase large subunit: leuC (NCTC11636_00092); 3-isopropylmalate/(R)-2-methylmalate dehydratase small subunit: leuD (NCTC11636_00093). Then: (2R,3S)-3-Isopropylmalate <=> 2-Isopropylmaleate + H2O (R04001, EC 4.2.1.33). Catalysed by 3-isopropylmalate/(R)-2-methylmalate dehydratase large subunit: leuC; 3-isopropylmalate/(R)-2-methylmalate dehydratase small subunit: leuD.
Step 3: (2R,3S)-3-Isopropylmalate <=> 4-Methyl-2-oxopentanoate. (2R,3S)-3-Isopropylmalate + NAD+ <=> (2S)-2-Isopropyl-3-oxosuccinate + NADH + H+ (R04426, EC 1.1.1.85). Catalysed by 3-isopropylmalate dehydrogenase: leuB (NCTC11636_02604). Then: 4-Methyl-2-oxopentanoate + CO2 <=> (2S)-2-Isopropyl-3-oxosuccinate (R01652). Non-enzymatic.

[dTDP-L-Rha biosynthesis, Glc-1P => dTDP-L-Rha (module M00793, complete in this genome)]
Step 1: D-Glucose 1-phosphate <=> dTDP-glucose. dTTP + D-Glucose 1-phosphate <=> Diphosphate + dTDP-glucose (R02328, EC 2.7.7.24). Catalysed by glucose-1-phosphate thymidylyltransferase: rmlA (NCTC11636_02385).
Step 2: dTDP-glucose <=> dTDP-4-oxo-6-deoxy-D-glucose. dTDP-glucose <=> dTDP-4-oxo-6-deoxy-D-glucose + H2O (R06513, EC 4.2.1.46). Catalysed by dTDP-glucose 4,6-dehydratase: rmlB (NCTC11636_02361).
Step 3: dTDP-4-oxo-6-deoxy-D-glucose <=> dTDP-4-dehydro-beta-L-rhamnose (R06514, EC 5.1.3.13). Catalysed by dTDP-4-dehydrorhamnose 3,5-epimerase/reductase: rfbC (NCTC11636_02376).
Step 4: dTDP-4-dehydro-beta-L-rhamnose <=> dTDP-L-rhamnose. dTDP-L-rhamnose + NADP+ <=> dTDP-4-dehydro-beta-L-rhamnose + NADPH + H+ (R02777, EC 1.1.1.133). Catalysed by dTDP-4-dehydrorhamnose 3,5-epimerase/reductase: rfbC.

[Lipoic acid biosynthesis, plants and bacteria, octanoyl-ACP => dihydrolipoyl-E2/H (module M00881, complete in this genome)]
Step 1: Octanoyl-[acp] <=> [Lipoyl-carrier protein E2]-N6-octanoyl-L-lysine. Octanoyl-[acp] + Lipoyl-carrier protein E2 <=> [Lipoyl-carrier protein E2]-N6-octanoyl-L-lysine + Acyl-carrier protein (R12427, EC 2.3.1.181). Catalysed by lipoyl(octanoyl) transferase: lipB (NCTC11636_00236).
Step 2: [Lipoyl-carrier protein E2]-N6-octanoyl-L-lysine <=> Enzyme N6-(dihydrolipoyl)lysine. [Lipoyl-carrier protein E2]-N6-octanoyl-L-lysine + [Fe-S] cluster scaffold protein carrying a [4Fe-4S]2+ cluster + 2 S-Adenosyl-L-methionine + 2 Reduced [2Fe-2S] ferredoxin + 8 H+ <=> Enzyme N6-(dihydrolipoyl)lysine + [Fe-S] cluster scaffold protein + 2 Hydrogen sulfide + 4 Fe2+ + 2 L-Methionine + 2 5'-Deoxyadenosine + 2 Oxidized [2Fe-2S] ferredoxin (R12423, EC 2.8.1.8). Catalysed by lipoyl synthase: lipA (NCTC11636_00235).
Step 3: From the substrate of step 1: Octanoyl-[acp] <=> [Glycine cleavage system H]-N6-octanoyl-L-lysine. Octanoyl-[acp] + Glycine cleavage system H <=> [Glycine cleavage system H]-N6-octanoyl-L-lysine + Acyl-carrier protein (R12428, EC 2.3.1.181). Catalysed by lipoyl(octanoyl) transferase: lipB.
Step 4: [Glycine cleavage system H]-N6-octanoyl-L-lysine <=> Dihydrolipoylprotein. [Glycine cleavage system H]-N6-octanoyl-L-lysine + [Fe-S] cluster scaffold protein carrying a [4Fe-4S]2+ cluster + 2 S-Adenosyl-L-methionine + 2 Reduced [2Fe-2S] ferredoxin + 8 H+ <=> Dihydrolipoylprotein + [Fe-S] cluster scaffold protein + 2 Hydrogen sulfide + 4 Fe2+ + 2 L-Methionine + 2 5'-Deoxyadenosine + 2 Oxidized [2Fe-2S] ferredoxin (R12424, EC 2.8.1.8). Catalysed by lipoyl synthase: lipA.

[Serine biosynthesis, glycerate-3P => serine (module M00020, complete in this genome)]
Step 1: 3-Phospho-D-glycerate <=> 3-Phosphonooxypyruvate. 3-Phospho-D-glycerate + NAD+ <=> 3-Phosphonooxypyruvate + NADH + H+ (R01513, EC 1.1.1.95). Catalysed by D-3-phosphoglycerate dehydrogenase / 2-oxoglutarate reductase: serA (NCTC11636_01731).
Step 2: 3-Phosphonooxypyruvate <=> O-Phospho-L-serine. O-Phospho-L-serine + 2-Oxoglutarate <=> 3-Phosphonooxypyruvate + L-Glutamate (R04173, EC 2.6.1.52). Catalysed by phosphoserine aminotransferase: serC (NCTC11636_01730).
Step 3: O-Phospho-L-serine <=> L-Serine. O-Phospho-L-serine + H2O <=> L-Serine + Orthophosphate (R00582, EC 3.1.3.3). Catalysed by phosphoserine phosphatase: serB (NCTC11636_00565).

[Proline biosynthesis, glutamate => proline (module M00015, complete in this genome)]
Step 1: L-Glutamate <=> L-Glutamyl 5-phosphate. ATP + L-Glutamate <=> ADP + L-Glutamyl 5-phosphate (R00239, EC 2.7.2.11). Catalysed by glutamate 5-kinase: proB (NCTC11636_00120).
Step 2: L-Glutamyl 5-phosphate <=> L-Glutamate 5-semialdehyde. L-Glutamate 5-semialdehyde + Orthophosphate + NADP+ <=> L-Glutamyl 5-phosphate + NADPH + H+ (R03313, EC 1.2.1.41). Catalysed by glutamate-5-semialdehyde dehydrogenase: proA (NCTC11636_00123).
Step 3: L-Glutamate 5-semialdehyde <=> (S)-1-Pyrroline-5-carboxylate. L-Glutamate 5-semialdehyde <=> (S)-1-Pyrroline-5-carboxylate + H2O (R03314). Non-enzymatic.
Step 4: (S)-1-Pyrroline-5-carboxylate <=> L-Proline. L-Proline + NADP+ <=> (S)-1-Pyrroline-5-carboxylate + NADPH + H+ (R01251, EC 1.5.1.2). Catalysed by pyrroline-5-carboxylate reductase: proC (NCTC11636_00834).

[Pyruvate oxidation, pyruvate => acetyl-CoA (module M00307, complete in this genome)]
Step 1: Pyruvate + Thiamin diphosphate => 2-(alpha-Hydroxyethyl)thiamine diphosphate. Pyruvate + Thiamin diphosphate <=> 2-(alpha-Hydroxyethyl)thiamine diphosphate + CO2 (R00014, EC 1.2.4.1, 2.2.1.6). Catalysed by pyruvate dehydrogenase E1 component: aceE (NCTC11636_00195); acetolactate synthase I/II/III large subunit: ilvB1; acetolactate synthase I/III small subunit: ilvH.
Step 2: 2-(alpha-Hydroxyethyl)thiamine diphosphate + Enzyme N6-(lipoyl)lysine <=> [Dihydrolipoyllysine-residue acetyltransferase] S-acetyldihydrolipoyllysine + Thiamin diphosphate (R03270, EC 1.2.4.1). Catalysed by pyruvate dehydrogenase E1 component: aceE.
Step 3: [Dihydrolipoyllysine-residue acetyltransferase] S-acetyldihydrolipoyllysine => Acetyl-CoA + Enzyme N6-(dihydrolipoyl)lysine. Acetyl-CoA + Enzyme N6-(dihydrolipoyl)lysine <=> CoA + [Dihydrolipoyllysine-residue acetyltransferase] S-acetyldihydrolipoyllysine (R02569, EC 2.3.1.12). Catalysed by pyruvate dehydrogenase E2 component (dihydrolipoyllysine-residue acetyltransferase): dlaT (NCTC11636_00240).
Alternative to steps 1-3: Pyruvate <=> Acetyl-CoA. Pyruvate + CoA + NAD+ <=> Acetyl-CoA + CO2 + NADH + H+ (R00209, EC 1.2.1.104). Catalysed by pyruvate dehydrogenase E1 component: aceE; dihydrolipoyl dehydrogenase: pdhD; pyruvate dehydrogenase E2 component (dihydrolipoyllysine-residue acetyltransferase): dlaT. Alternatively: 2 Reduced ferredoxin + Acetyl-CoA + CO2 + 2 H+ <=> 2 Oxidized ferredoxin + Pyruvate + CoA (R01196, EC 1.2.7.1). Catalysed by pyruvate ferredoxin oxidoreductase alpha subunit: porA (NCTC11636_00500); pyruvate ferredoxin oxidoreductase beta subunit: porB (NCTC11636_00499); pyruvate ferredoxin oxidoreductase gamma subunit: porC (NCTC11636_00501).
Step 4: Enzyme N6-(dihydrolipoyl)lysine <=> Enzyme N6-(lipoyl)lysine. Reaction R07618 (pdhD), as in step 6 of module M00009.

[Arginine biosynthesis, ornithine => arginine (module M00844, complete in this genome)]
Step 1: Carbamoyl phosphate + L-Ornithine <=> L-Citrulline. Carbamoyl phosphate + L-Ornithine <=> Orthophosphate + L-Citrulline (R01398, EC 2.1.3.3). Catalysed by ornithine carbamoyltransferase: argF_1 (NCTC11636_00333), argF_2 (NCTC11636_00437).
Step 2: L-Citrulline + L-Aspartate <=> N-(L-Arginino)succinate. ATP + L-Citrulline + L-Aspartate <=> AMP + Diphosphate + N-(L-Arginino)succinate (R01954, EC 6.3.4.5). Catalysed by argininosuccinate synthase: argG (NCTC11636_00666).
Step 3: N-(L-Arginino)succinate <=> L-Arginine + Fumarate. N-(L-Arginino)succinate <=> Fumarate + L-Arginine (R01086, EC 4.3.2.1). Catalysed by argininosuccinate lyase: argH (NCTC11636_00663).

[GDP-Man biosynthesis, Fru-6P => GDP-Man (module M01000, complete in this genome)]
Step 1: D-Fructose 6-phosphate <=> D-Mannose 6-phosphate. D-Mannose 6-phosphate <=> D-Fructose 6-phosphate (R00772, EC 5.3.1.8). Catalysed by mannose-6-phosphate isomerase: manA (NCTC11636_02386).
Step 2: D-Mannose 6-phosphate <=> D-Mannose 1-phosphate (R01818, EC 5.4.2.8). Catalysed by phosphomannomutase: NCTC11636_00937.
Step 3: D-Mannose 1-phosphate <=> GDP-mannose. GTP + D-Mannose 1-phosphate <=> Diphosphate + GDP-mannose (R00885, EC 2.7.7.13). Catalysed by mannose-1-phosphate guanylyltransferase: algA (NCTC11636_00946).

[Cysteine biosynthesis, serine => cysteine (module M00021, complete in this genome)]
Step 1: L-Serine <=> O-Acetyl-L-serine. L-Serine + Acetyl-CoA <=> O-Acetyl-L-serine + CoA (R00586, EC 2.3.1.30). Catalysed by serine O-acetyltransferase: cysE (NCTC11636_00861).
Step 2: O-Acetyl-L-serine + Hydrogen sulfide <=> L-Cysteine. O-Acetyl-L-serine + Hydrogen sulfide <=> L-Cysteine + Acetate (R00897, EC 2.5.1.47). Catalysed by cysteine synthase: cysK1 (NCTC11636_00860).

[Phosphate acetyltransferase-acetate kinase pathway, acetyl-CoA => acetate (module M00579, complete in this genome)]
Step 1: Acetyl-CoA <=> Acetyl phosphate. Acetyl-CoA + Orthophosphate <=> CoA + Acetyl phosphate (R00230, EC 2.3.1.8). Catalysed by phosphate acetyltransferase: pta (NCTC11636_01054).
Step 2: Acetyl phosphate <=> Acetate. ATP + Acetate <=> ADP + Acetyl phosphate (R00315, EC 2.7.2.1). Catalysed by acetate kinase: ackA (NCTC11636_01055).

[Proline degradation, proline => glutamate (module M00970, complete in this genome)]
Step 1: L-Proline <=> (S)-1-Pyrroline-5-carboxylate. L-Proline + Quinone <=> (S)-1-Pyrroline-5-carboxylate + Hydroquinone (R01253, EC 1.5.5.2). Catalysed by RHH-type transcriptional regulator, proline utilization regulon repressor / proline dehydrogenase / delta 1-pyrroline-5-carboxylate dehydrogenase: putA (NCTC11636_00577).
Step 2: (S)-1-Pyrroline-5-carboxylate <=> L-Glutamate 5-semialdehyde. L-Glutamate 5-semialdehyde <=> (S)-1-Pyrroline-5-carboxylate + H2O (R03314). Non-enzymatic.
Step 3: L-Glutamate 5-semialdehyde <=> L-Glutamate. L-Glutamate 5-semialdehyde + NADP+ + H2O <=> L-Glutamate + NADPH + H+ (R13148, EC 1.2.1.88). Catalysed by RHH-type transcriptional regulator, proline utilization regulon repressor / proline dehydrogenase / delta 1-pyrroline-5-carboxylate dehydrogenase: putA.

[UDP-ManNAcA biosynthesis, UDP-GlcNAc => UDP-ManNAcA (module M01014, complete in this genome)]
Step 1: UDP-N-acetyl-alpha-D-glucosamine <=> UDP-N-acetyl-D-mannosamine (R00420, EC 5.1.3.14). Catalysed by UDP-N-acetylglucosamine 2-epimerase (non-hydrolysing): mnaA (NCTC11636_02348), wecB (NCTC11636_02620).
Step 2: UDP-N-acetyl-D-mannosamine <=> UDP-N-acetyl-D-mannosaminouronate. UDP-N-acetyl-D-mannosamine + 2 NAD+ + H2O <=> UDP-N-acetyl-D-mannosaminouronate + 2 NADH + 2 H+ (R03317, EC 1.1.1.336). Catalysed by UDP-N-acetyl-D-mannosaminuronic acid dehydrogenase: tuaD_2 (NCTC11636_02609).

[Heme biosynthesis, plants and bacteria, glutamate => heme (module M00121, partly present)]
Step 1: L-Glutamate <=> L-Glutamyl-tRNA(Glu). tRNA(Glu) + L-Glutamate + ATP <=> L-Glutamyl-tRNA(Glu) + Diphosphate + AMP (R05578, EC 6.1.1.17). Catalysed by glutamyl-tRNA synthetase: gltX (NCTC11636_00042).
Step 2: L-Glutamyl-tRNA(Glu) <=> (S)-4-Amino-5-oxopentanoate. L-Glutamyl-tRNA(Glu) + NADPH + H+ <=> (S)-4-Amino-5-oxopentanoate + tRNA(Glu) + NADP+ (R04109, EC 1.2.1.70). Catalysed by glutamyl-tRNA reductase: hemA (NCTC11636_01884).
Step 3: (S)-4-Amino-5-oxopentanoate <=> 5-Aminolevulinate. 5-Aminolevulinate <=> (S)-4-Amino-5-oxopentanoate (R02272, EC 5.4.3.8). Catalysed by glutamate-1-semialdehyde 2,1-aminomutase: hemL (NCTC11636_01878).
Step 4: 5-Aminolevulinate <=> Porphobilinogen. 2 5-Aminolevulinate <=> Porphobilinogen + 2 H2O (R00036, EC 4.2.1.24). Catalysed by porphobilinogen synthase: hemB (NCTC11636_01879).
Step 5: Porphobilinogen <=> Hydroxymethylbilane. 4 Porphobilinogen + H2O <=> Hydroxymethylbilane + 4 Ammonia (R00084, EC 2.5.1.61). Catalysed by hydroxymethylbilane synthase: hemC (NCTC11636_01881).
Step 6: Hydroxymethylbilane <=> Uroporphyrinogen III. Hydroxymethylbilane <=> Uroporphyrinogen III + H2O (R03165, EC 4.2.1.75). Catalysed by uroporphyrinogen-III synthase: NCTC11636_01880.
Step 7: Uroporphyrinogen III <=> Coproporphyrinogen III. Uroporphyrinogen III <=> Coproporphyrinogen III + 4 CO2 (R03197, EC 4.1.1.37). Catalysed by uroporphyrinogen decarboxylase: hemE (NCTC11636_01883).
Step 8: Coproporphyrinogen III <=> Protoporphyrinogen IX. Reaction R03220 or R06895. No gene is listed for this step.
Step 9: Protoporphyrinogen IX <=> Protoporphyrin. Protoporphyrinogen IX + 3 Oxygen <=> Protoporphyrin + 3 Hydrogen peroxide (R03222, EC 1.3.3.4). Catalysed by protoporphyrinogen/coproporphyrinogen III oxidase: hemY (NCTC11636_01882). Alternatively: Protoporphyrinogen IX + 3 Quinone <=> Protoporphyrin + 3 Hydroquinone (R09489, EC 1.3.5.3). Catalysed by menaquinone-dependent protoporphyrinogen oxidase: NCTC11636_00672.
Step 10: Protoporphyrin <=> Heme. Protoporphyrin + Fe2+ <=> Heme + 2 H+ (R00310, EC 4.98.1.1). Catalysed by protoporphyrin/coproporphyrin ferrochelatase: hemH_1 (NCTC11636_00603), hemH_2 (NCTC11636_01885).

[Gluconeogenesis, oxaloacetate => fructose-6P (module M00003, partly present)]
Step 1: Oxaloacetate <=> Phosphoenolpyruvate. GTP + Oxaloacetate <=> GDP + Phosphoenolpyruvate + CO2 (R00431, EC 4.1.1.32). Catalysed by phosphoenolpyruvate carboxykinase (GTP): pckG (NCTC11636_01431). Alternatively: ITP + Oxaloacetate <=> IDP + Phosphoenolpyruvate + CO2 (R00726, EC 4.1.1.32). Catalysed by phosphoenolpyruvate carboxykinase (GTP): pckG.
Step 2: Phosphoenolpyruvate <=> 2-Phospho-D-glycerate. Reaction R00658 (eno), as in step 9 of module M00001.
Step 3: 2-Phospho-D-glycerate <=> 3-Phospho-D-glycerate. Reaction R01518 (gpmA), as in step 8 of module M00001.
Step 4: 3-Phospho-D-glycerate <=> 3-Phospho-D-glyceroyl phosphate. Reaction R01512 (pgk), as in step 7 of module M00001.
Step 5: 3-Phospho-D-glyceroyl phosphate <=> D-Glyceraldehyde 3-phosphate. Reaction R01061 (gap), as in step 6 of module M00001.
Step 6: D-Glyceraldehyde 3-phosphate <=> Glycerone phosphate. Reaction R01015 (tpiA), as in step 5 of module M00001.
Step 7: Glycerone phosphate + D-Glyceraldehyde 3-phosphate <=> D-Fructose 1,6-bisphosphate. Reaction R01068 (fda, fbaA, fba_1, fba_2), as in step 4 of module M00001.
Step 8: D-Fructose 1,6-bisphosphate <=> D-Fructose 6-phosphate. Reaction R00762. No gene is listed for this step.

[C5 isoprenoid biosynthesis, non-mevalonate pathway (module M00096, partly present)]
Step 1: D-Glyceraldehyde 3-phosphate + Pyruvate <=> 1-Deoxy-D-xylulose 5-phosphate. Pyruvate + D-Glyceraldehyde 3-phosphate <=> 1-Deoxy-D-xylulose 5-phosphate + CO2 (R05636, EC 2.2.1.7). Catalysed by 1-deoxy-D-xylulose-5-phosphate synthase: dxs (NCTC11636_00247).
Step 2: 1-Deoxy-D-xylulose 5-phosphate <=> 2-C-Methyl-D-erythritol 4-phosphate. 2-C-Methyl-D-erythritol 4-phosphate + NADP+ <=> 1-Deoxy-D-xylulose 5-phosphate + NADPH + H+ (R05688, EC 1.1.1.267). Catalysed by 1-deoxy-D-xylulose-5-phosphate reductoisomerase: dxr (NCTC11636_00772).
Step 3: 2-C-Methyl-D-erythritol 4-phosphate <=> 4-(Cytidine 5'-diphospho)-2-C-methyl-D-erythritol. 2-C-Methyl-D-erythritol 4-phosphate + CTP <=> 4-(Cytidine 5'-diphospho)-2-C-methyl-D-erythritol + Diphosphate (R05633, EC 2.7.7.60). Catalysed by 2-C-methyl-D-erythritol 4-phosphate cytidylyltransferase: ispD (NCTC11636_01950).
Step 4: 4-(Cytidine 5'-diphospho)-2-C-methyl-D-erythritol <=> 2-Phospho-4-(cytidine 5'-diphospho)-2-C-methyl-D-erythritol. 4-(Cytidine 5'-diphospho)-2-C-methyl-D-erythritol + ATP <=> 2-Phospho-4-(cytidine 5'-diphospho)-2-C-methyl-D-erythritol + ADP (R05634, EC 2.7.1.148). Catalysed by 4-diphosphocytidyl-2-C-methyl-D-erythritol kinase: ispE (NCTC11636_02136).
Step 5: 2-Phospho-4-(cytidine 5'-diphospho)-2-C-methyl-D-erythritol <=> 2-C-Methyl-D-erythritol 2,4-cyclodiphosphate. 2-Phospho-4-(cytidine 5'-diphospho)-2-C-methyl-D-erythritol <=> 2-C-Methyl-D-erythritol 2,4-cyclodiphosphate + CMP (R05637, EC 4.6.1.12). Catalysed by 2-C-methyl-D-erythritol 2,4-cyclodiphosphate synthase: ispF (NCTC11636_02044).
Step 6: 2-C-Methyl-D-erythritol 2,4-cyclodiphosphate <=> 1-Hydroxy-2-methyl-2-butenyl 4-diphosphate. 2-C-Methyl-D-erythritol 2,4-cyclodiphosphate + 2 Reduced ferredoxin <=> 1-Hydroxy-2-methyl-2-butenyl 4-diphosphate + H2O + 2 Oxidized ferredoxin (R08689, EC 1.17.7.1). Catalysed by (E)-4-hydroxy-3-methylbut-2-enyl-diphosphate synthase: ispG (NCTC11636_00769). Alternatively: 1-Hydroxy-2-methyl-2-butenyl 4-diphosphate + H2O + Oxidized flavodoxin <=> 2-C-Methyl-D-erythritol 2,4-cyclodiphosphate + Reduced flavodoxin (R10859, EC 1.17.7.3). Catalysed by (E)-4-hydroxy-3-methylbut-2-enyl-diphosphate synthase: ispG.
Step 7: 1-Hydroxy-2-methyl-2-butenyl 4-diphosphate <=> Isopentenyl diphosphate. 1-Hydroxy-2-methyl-2-butenyl 4-diphosphate + 2 Reduced ferredoxin + 2 H+ <=> Isopentenyl diphosphate + 2 Oxidized ferredoxin + H2O (R05884, EC 1.17.7.4). Catalysed by 4-hydroxy-3-methylbut-2-en-1-yl diphosphate reductase: ispH (NCTC11636_02217).
Step 8: Isopentenyl diphosphate <=> Dimethylallyl diphosphate. Reaction R01123. No gene is listed for this step.

[Heme biosynthesis, bacteria, glutamyl-tRNA => coproporphyrin III => heme (module M00926, partly present)]
Step 1: L-Glutamyl-tRNA(Glu) <=> (S)-4-Amino-5-oxopentanoate. Reaction R04109 (hemA), as in step 2 of module M00121.
Step 2: (S)-4-Amino-5-oxopentanoate <=> 5-Aminolevulinate. Reaction R02272 (hemL), as in step 3 of module M00121.
Step 3: 5-Aminolevulinate <=> Porphobilinogen. Reaction R00036 (hemB), as in step 4 of module M00121.
Step 4: Porphobilinogen <=> Hydroxymethylbilane. Reaction R00084 (hemC), as in step 5 of module M00121.
Step 5: Hydroxymethylbilane <=> Uroporphyrinogen III. Reaction R03165 (NCTC11636_01880), as in step 6 of module M00121.
Step 6: Uroporphyrinogen III <=> Coproporphyrinogen III. Reaction R03197 (hemE), as in step 7 of module M00121.
Step 7: Coproporphyrinogen III <=> Coproporphyrin III. Coproporphyrinogen III + 3 Oxygen <=> Coproporphyrin III + 3 Hydrogen peroxide (R04178, EC 1.3.3.15). Catalysed by protoporphyrinogen/coproporphyrinogen III oxidase: hemY.
Step 8: Coproporphyrin III <=> Fe-coproporphyrin III. Fe-coproporphyrin III + 2 H+ <=> Coproporphyrin III + Fe2+ (R11329, EC 4.99.1.9). Catalysed by protoporphyrin/coproporphyrin ferrochelatase: hemH_1, hemH_2.
Step 9: Fe-coproporphyrin III <=> Heme. Reaction R11522. No gene is listed for this step.

[Menaquinone biosynthesis, chorismate (+ polyprenyl-PP) => menaquinol (module M00116, partly present)]
Step 1: Chorismate <=> Isochorismate (R01717, EC 5.4.4.2). Catalysed by menaquinone-specific isochorismate synthase: entC (NCTC11636_02292).
Step 2: Isochorismate <=> 2-Succinyl-5-enolpyruvyl-6-hydroxy-3-cyclohexene-1-carboxylate. Isochorismate + 2-Oxoglutarate <=> 2-Succinyl-5-enolpyruvyl-6-hydroxy-3-cyclohexene-1-carboxylate + CO2 (R08165, EC 2.2.1.9). Catalysed by 2-succinyl-5-enolpyruvyl-6-hydroxy-3-cyclohexene-1-carboxylate synthase: menD (NCTC11636_02290).
Step 3: 2-Succinyl-5-enolpyruvyl-6-hydroxy-3-cyclohexene-1-carboxylate <=> (1R,6R)-6-Hydroxy-2-succinylcyclohexa-2,4-diene-1-carboxylate. Reaction R08166. No gene is listed for this step.
Step 4: (1R,6R)-6-Hydroxy-2-succinylcyclohexa-2,4-diene-1-carboxylate <=> 2-Succinylbenzoate. 2-Succinylbenzoate + H2O <=> (1R,6R)-6-Hydroxy-2-succinylcyclohexa-2,4-diene-1-carboxylate (R04031, EC 4.2.1.113). Catalysed by o-succinylbenzoate synthase: ykfB (NCTC11636_02289).
Step 5: 2-Succinylbenzoate <=> 2-Succinylbenzoyl-CoA. ATP + 2-Succinylbenzoate + CoA <=> AMP + Diphosphate + 2-Succinylbenzoyl-CoA (R04030, EC 6.2.1.26). Catalysed by o-succinylbenzoate---CoA ligase: NCTC11636_02283.
Step 6: 2-Succinylbenzoyl-CoA <=> 1,4-Dihydroxy-2-naphthoyl-CoA. 2-Succinylbenzoyl-CoA <=> 1,4-Dihydroxy-2-naphthoyl-CoA + H2O (R07263, EC 4.1.3.36). Catalysed by naphthoate synthase: menB (NCTC11636_02288).
Step 7: 1,4-Dihydroxy-2-naphthoyl-CoA <=> 1,4-Dihydroxy-2-naphthoate. Reaction R07262. No gene is listed for this step.
Step 8: 1,4-Dihydroxy-2-naphthoate + all-trans-Polyprenyl diphosphate <=> Demethylmenaquinol. all-trans-Polyprenyl diphosphate + 1,4-Dihydroxy-2-naphthoate <=> Demethylmenaquinol + Diphosphate + CO2 (R10757, EC 2.5.1.74). Catalysed by 1,4-dihydroxy-2-naphthoate polyprenyltransferase: menA (NCTC11636_02284).
Step 9: Demethylmenaquinol <=> Menaquinol. Demethylmenaquinol + S-Adenosyl-L-methionine <=> Menaquinol + S-Adenosyl-L-homocysteine (R09736, EC 2.1.1.163). Catalysed by demethylmenaquinone methyltransferase / 2-methoxy-6-polyprenyl-1,4-benzoquinol methylase: ubiE_2 (NCTC11636_02293).

[De novo pyrimidine biosynthesis, glutamine (+ PRPP) => UMP (module M00051, partly present)]
Step 1: L-Glutamine <=> Carbamoyl phosphate. 2 ATP + L-Glutamine + HCO3- + H2O <=> 2 ADP + Orthophosphate + L-Glutamate + Carbamoyl phosphate (R00575, EC 6.3.5.5). Catalysed by carbamoyl-phosphate synthase large subunit: carB (NCTC11636_00318); carbamoyl-phosphate synthase small subunit: carA (NCTC11636_00317).
Step 2: Carbamoyl phosphate <=> N-Carbamoyl-L-aspartate. Carbamoyl phosphate + L-Aspartate <=> Orthophosphate + N-Carbamoyl-L-aspartate (R01397, EC 2.1.3.2). Catalysed by aspartate carbamoyltransferase catalytic subunit: pyrB (NCTC11636_00315).
Step 3: N-Carbamoyl-L-aspartate <=> (S)-Dihydroorotate. (S)-Dihydroorotate + H2O <=> N-Carbamoyl-L-aspartate (R01993, EC 3.5.2.3). Catalysed by dihydroorotase: pyrC (NCTC11636_00316).
Step 4: (S)-Dihydroorotate <=> Orotate. (S)-Dihydroorotate + Quinone <=> Orotate + Hydroquinone (R01868, EC 1.3.5.2). Catalysed by dihydroorotate dehydrogenase: pyrD (NCTC11636_00616).
Step 5: Orotate + 5-Phospho-alpha-D-ribose 1-diphosphate <=> Orotidine 5'-phosphate. Orotidine 5'-phosphate + Diphosphate <=> Orotate + 5-Phospho-alpha-D-ribose 1-diphosphate (R01870, EC 2.4.2.10). Catalysed by orotate phosphoribosyltransferase: pyrE (NCTC11636_01437).
Step 6: Orotidine 5'-phosphate <=> UMP. Orotidine 5'-phosphate <=> UMP + CO2 (R00965, EC 4.1.1.23). Catalysed by orotidine-5'-phosphate decarboxylase: NCTC11636_00319.

[Trehalose biosynthesis, D-glucose-1P => trehalose (module M00565, partly present)]
Step 1: D-Glucose 1-phosphate <=> ADP-glucose. ATP + D-Glucose 1-phosphate <=> Diphosphate + ADP-glucose (R00948, EC 2.7.7.27). Catalysed by glucose-1-phosphate adenylyltransferase: glgC (NCTC11636_00564).
Step 2: ADP-glucose <=> Amylose. Reaction R02421. No gene is listed for this step.
Step 3: Amylose <=> Starch (R02110, EC 2.4.1.18). Catalysed by 1,4-alpha-glucan branching enzyme: glgB (NCTC11636_02538).
Step 4: Starch <=> Maltodextrin. Starch + n H2O <=> (n+1) Maltodextrin (R11261, EC 3.2.1.68). Catalysed by isoamylase: glgX_1 (NCTC11636_00257), iam (NCTC11636_01409), glgX_2 (NCTC11636_02543).
Step 5: Maltodextrin <=> 1-alpha-D-[(1->4)-alpha-D-Glucosyl](n-1)-alpha-D-glucopyranoside (R01824, EC 5.4.99.15). Catalysed by (1->4)-alpha-D-glucan 1-alpha-D-glucosylmutase: treY (NCTC11636_00256).
Step 6: 1-alpha-D-[(1->4)-alpha-D-Glucosyl](n-1)-alpha-D-glucopyranoside <=> alpha,alpha-Trehalose. 1-alpha-D-[(1->4)-alpha-D-Glucosyl](n-1)-alpha-D-glucopyranoside + H2O <=> alpha,alpha-Trehalose + Maltodextrin (R11256, EC 3.2.1.141). Catalysed by maltooligosyltrehalose trehalohydrolase: treZ (NCTC11636_00255).

[Pyrimidine deoxyribonucleotide biosynthesis, UDP => dTTP (module M00938, partly present)]
Step 1: UDP <=> dUDP. Reaction R02018 (nrdE2, nrdF2), as in step 7 of module M00053.
Step 2: dUDP <=> dUTP. Reaction R02331 (ndkA), as in step 8 of module M00053.
Step 3: dUTP <=> dUMP. Reaction R02100. No gene is listed for this step.
Step 4: dUMP <=> dTMP. dUMP + 5,10-Methylenetetrahydrofolate <=> Dihydrofolate + dTMP (R02101, EC 2.1.1.45). Catalysed by thymidylate synthase: thyA (NCTC11636_02582).
Step 5: dTMP <=> dTDP. ATP + dTMP <=> ADP + dTDP (R02094, EC 2.7.4.9). Catalysed by dTMP kinase: tmk (NCTC11636_01938).
Step 6: dTDP <=> dTTP. ATP + dTDP <=> ADP + dTTP (R02093, EC 2.7.4.6). Catalysed by nucleoside-diphosphate kinase: ndkA.

[Pantothenate biosynthesis, valine/L-aspartate => pantothenate (module M00119, partly present)]
Step 1: L-Valine <=> 3-Methyl-2-oxobutanoic acid. Reaction R01214 (ilvE), as in step 5 of module M00019.
Step 2: 3-Methyl-2-oxobutanoic acid <=> 2-Dehydropantoate. 5,10-Methylenetetrahydrofolate + 3-Methyl-2-oxobutanoic acid + H2O <=> Tetrahydrofolate + 2-Dehydropantoate (R01226, EC 2.1.2.11). Catalysed by 3-methyl-2-oxobutanoate hydroxymethyltransferase: panB (NCTC11636_00226).
Step 3: 2-Dehydropantoate <=> (R)-Pantoate. Reaction R02472. No gene is listed for this step.
Step 4: New starting compound: L-Aspartate <=> beta-Alanine. L-Aspartate <=> beta-Alanine + CO2 (R00489, EC 4.1.1.11). Catalysed by aspartate 1-decarboxylase: panD (NCTC11636_01231).
Step 5: (R)-Pantoate + beta-Alanine <=> Pantothenate. ATP + (R)-Pantoate + beta-Alanine <=> AMP + Diphosphate + Pantothenate (R02473, EC 6.3.2.1). Catalysed by pantoate--beta-alanine ligase: panC (NCTC11636_01232).

[Adenine ribonucleotide degradation, AMP => Urate (module M00958, partly present)]
Step 1: AMP <=> IMP. Reaction R00181. No gene is listed for this step.
Step 2: IMP <=> Inosine. IMP + H2O <=> Inosine + Orthophosphate (R01126, EC 3.1.3.5). Catalysed by 5'-nucleotidase: yfkN (NCTC11636_01393).
Step 3: From the substrate of step 1: AMP <=> Adenosine. AMP + H2O <=> Adenosine + Orthophosphate (R00183, EC 3.1.3.5). Catalysed by 5'-nucleotidase: yfkN.
Step 4: Adenosine <=> Inosine. Adenosine + H2O <=> Inosine + Ammonia (R01560, EC 3.5.4.4). Catalysed by adenosine deaminase: NCTC11636_01160; purine-nucleoside/S-methyl-5'-thioadenosine phosphorylase / adenosine deaminase: yfiH (NCTC11636_00728).
